A KEGG organism pathway
Organism: Alkalicoccobacillus gibsonii (Prokaryotes > Bacteria > Bacilli > Alkalicoccobacillus)
The steps and any description are KEGG's general ones. This genome's genes are matched to them by orthology.

[Reaction sequence 1]
1. Acetyl-[acyl-carrier protein] + Malonyl-[acyl-carrier protein] => Acetoacetyl-[acp]. Acetyl-[acyl-carrier protein] + Malonyl-[acyl-carrier protein] <=> Acetoacetyl-[acp] + CO2 + Acyl-carrier protein (R04355, EC 2.3.1.179). Catalysed by 3-oxoacyl-[acyl-carrier-protein] synthase II: BGM20_20965.
2. Acetoacetyl-[acp] => (3R)-3-Hydroxybutanoyl-[acyl-carrier protein]. (3R)-3-Hydroxybutanoyl-[acyl-carrier protein] + NADP+ <=> Acetoacetyl-[acp] + NADPH + H+ (R04533, EC 1.1.1.100). Catalysed by 3-oxoacyl-[acyl-carrier protein] reductase: BGM20_00255, BGM20_02345, fabG (BGM20_02830), BGM20_07270, fabG (BGM20_08670), BGM20_10570, BGM20_10930.
3. (3R)-3-Hydroxybutanoyl-[acyl-carrier protein] => But-2-enoyl-[acyl-carrier protein]. (3R)-3-Hydroxybutanoyl-[acyl-carrier protein] <=> But-2-enoyl-[acyl-carrier protein] + H2O (R04428, EC 4.2.1.59). Catalysed by 3-hydroxyacyl-[acyl-carrier-protein] dehydratase: BGM20_12385, BGM20_17100.
4. But-2-enoyl-[acyl-carrier protein] => Butyryl-[acp]. Butyryl-[acp] + NAD+ <=> But-2-enoyl-[acyl-carrier protein] + NADH + H+ (R04429, EC 1.3.1.9). Catalysed by enoyl-[acyl-carrier protein] reductase I: BGM20_00085. Alternatively: Butyryl-[acp] + NADP+ <=> But-2-enoyl-[acyl-carrier protein] + NADPH + H+ (R04430, EC 1.3.1.10, 1.3.1.104). Catalysed by enoyl-[acyl-carrier protein] reductase I: BGM20_00085; enoyl-[acyl-carrier protein] reductase III: BGM20_19495.
5. Butyryl-[acp] + Malonyl-[acyl-carrier protein] => 3-Oxohexanoyl-[acp]. Butyryl-[acp] + Malonyl-[acyl-carrier protein] <=> 3-Oxohexanoyl-[acp] + CO2 + Acyl-carrier protein (R04952, EC 2.3.1.179). Catalysed by 3-oxoacyl-[acyl-carrier-protein] synthase II: BGM20_20965.
6. 3-Oxohexanoyl-[acp] => (3R)-3-Hydroxyhexanoyl-[acyl-carrier protein]. (3R)-3-Hydroxyhexanoyl-[acyl-carrier protein] + NADP+ <=> 3-Oxohexanoyl-[acp] + NADPH + H+ (R04953, EC 1.1.1.100). Catalysed by 3-oxoacyl-[acyl-carrier protein] reductase: BGM20_00255, BGM20_02345, fabG, BGM20_07270, BGM20_10570, BGM20_10930.
7. (3R)-3-Hydroxyhexanoyl-[acyl-carrier protein] => trans-Hex-2-enoyl-[acp]. (3R)-3-Hydroxyhexanoyl-[acyl-carrier protein] <=> trans-Hex-2-enoyl-[acp] + H2O (R04954, EC 4.2.1.59). Catalysed by 3-hydroxyacyl-[acyl-carrier-protein] dehydratase: BGM20_12385, BGM20_17100.
8. trans-Hex-2-enoyl-[acp] => Hexanoyl-[acp]. Hexanoyl-[acp] + NAD+ <=> trans-Hex-2-enoyl-[acp] + NADH + H+ (R04955, EC 1.3.1.9). Catalysed by enoyl-[acyl-carrier protein] reductase I: BGM20_00085. Alternatively: Hexanoyl-[acp] + NADP+ <=> trans-Hex-2-enoyl-[acp] + NADPH + H+ (R04956, EC 1.3.1.10, 1.3.1.104). Catalysed by enoyl-[acyl-carrier protein] reductase I: BGM20_00085; enoyl-[acyl-carrier protein] reductase III: BGM20_19495.
9. Hexanoyl-[acp] + Malonyl-[acyl-carrier protein] => 3-Oxooctanoyl-[acp]. Hexanoyl-[acp] + Malonyl-[acyl-carrier protein] <=> 3-Oxooctanoyl-[acp] + CO2 + Acyl-carrier protein (R04957, EC 2.3.1.179). Catalysed by 3-oxoacyl-[acyl-carrier-protein] synthase II: BGM20_20965.
10. 3-Oxooctanoyl-[acp] => (3R)-3-Hydroxyoctanoyl-[acyl-carrier protein]. (3R)-3-Hydroxyoctanoyl-[acyl-carrier protein] + NADP+ <=> 3-Oxooctanoyl-[acp] + NADPH + H+ (R04536, EC 1.1.1.100). Catalysed by 3-oxoacyl-[acyl-carrier protein] reductase: BGM20_00255, BGM20_02345, fabG, BGM20_07270, BGM20_10570, BGM20_10930.
11. (3R)-3-Hydroxyoctanoyl-[acyl-carrier protein] => trans-Oct-2-enoyl-[acp]. (3R)-3-Hydroxyoctanoyl-[acyl-carrier protein] <=> trans-Oct-2-enoyl-[acp] + H2O (R04537, EC 4.2.1.59). Catalysed by 3-hydroxyacyl-[acyl-carrier-protein] dehydratase: BGM20_12385, BGM20_17100.
12. trans-Oct-2-enoyl-[acp] => Octanoyl-[acp]. Octanoyl-[acp] + NAD+ <=> trans-Oct-2-enoyl-[acp] + NADH + H+ (R04958, EC 1.3.1.9). Catalysed by enoyl-[acyl-carrier protein] reductase I: BGM20_00085. Alternatively: Octanoyl-[acp] + NADP+ <=> trans-Oct-2-enoyl-[acp] + NADPH + H+ (R04959, EC 1.3.1.10, 1.3.1.104). Catalysed by enoyl-[acyl-carrier protein] reductase I: BGM20_00085; enoyl-[acyl-carrier protein] reductase III: BGM20_19495.
13. Octanoyl-[acp] + Malonyl-[acyl-carrier protein] => 3-Oxodecanoyl-[acp]. Octanoyl-[acp] + Malonyl-[acyl-carrier protein] <=> 3-Oxodecanoyl-[acp] + CO2 + Acyl-carrier protein (R04960, EC 2.3.1.179). Catalysed by 3-oxoacyl-[acyl-carrier-protein] synthase II: BGM20_20965.
14. 3-Oxodecanoyl-[acp] => (3R)-3-Hydroxydecanoyl-[acyl-carrier protein]. (3R)-3-Hydroxydecanoyl-[acyl-carrier protein] + NADP+ <=> 3-Oxodecanoyl-[acp] + NADPH (R04534, EC 1.1.1.100). Catalysed by 3-oxoacyl-[acyl-carrier protein] reductase: BGM20_00255, BGM20_02345, fabG, BGM20_07270, BGM20_10570, BGM20_10930.
15. (3R)-3-Hydroxydecanoyl-[acyl-carrier protein] => trans-Dec-2-enoyl-[acp]. (3R)-3-Hydroxydecanoyl-[acyl-carrier protein] <=> trans-Dec-2-enoyl-[acp] + H2O (R04535, EC 4.2.1.59). Catalysed by 3-hydroxyacyl-[acyl-carrier-protein] dehydratase: BGM20_12385, BGM20_17100.
16. trans-Dec-2-enoyl-[acp] => Decanoyl-[acp]. Decanoyl-[acp] + NAD+ <=> trans-Dec-2-enoyl-[acp] + NADH + H+ (R04961, EC 1.3.1.9). Catalysed by enoyl-[acyl-carrier protein] reductase I: BGM20_00085. Alternatively: Decanoyl-[acp] + NADP+ <=> trans-Dec-2-enoyl-[acp] + NADPH + H+ (R04962, EC 1.3.1.10, 1.3.1.104). Catalysed by enoyl-[acyl-carrier protein] reductase I: BGM20_00085; enoyl-[acyl-carrier protein] reductase III: BGM20_19495.
17. Decanoyl-[acp] + Malonyl-[acyl-carrier protein] => 3-Oxododecanoyl-[acp]. Decanoyl-[acp] + Malonyl-[acyl-carrier protein] <=> 3-Oxododecanoyl-[acp] + CO2 + Acyl-carrier protein (R04963, EC 2.3.1.179). Catalysed by 3-oxoacyl-[acyl-carrier-protein] synthase II: BGM20_20965.
18. 3-Oxododecanoyl-[acp] => (3R)-3-Hydroxydodecanoyl-[acyl-carrier protein]. (3R)-3-Hydroxydodecanoyl-[acyl-carrier protein] + NADP+ <=> 3-Oxododecanoyl-[acp] + NADPH + H+ (R04964, EC 1.1.1.100). Catalysed by 3-oxoacyl-[acyl-carrier protein] reductase: BGM20_00255, BGM20_02345, fabG, BGM20_07270, BGM20_10570, BGM20_10930.
19. (3R)-3-Hydroxydodecanoyl-[acyl-carrier protein] => trans-Dodec-2-enoyl-[acp]. (3R)-3-Hydroxydodecanoyl-[acyl-carrier protein] <=> trans-Dodec-2-enoyl-[acp] + H2O (R04965, EC 4.2.1.59). Catalysed by 3-hydroxyacyl-[acyl-carrier-protein] dehydratase: BGM20_12385, BGM20_17100.
20. trans-Dodec-2-enoyl-[acp] => Dodecanoyl-[acyl-carrier protein]. Dodecanoyl-[acyl-carrier protein] + NAD+ <=> trans-Dodec-2-enoyl-[acp] + NADH + H+ (R04724, EC 1.3.1.9). Catalysed by enoyl-[acyl-carrier protein] reductase I: BGM20_00085. Alternatively: Dodecanoyl-[acyl-carrier protein] + NADP+ <=> trans-Dodec-2-enoyl-[acp] + NADPH + H+ (R04725, EC 1.3.1.10, 1.3.1.104). Catalysed by enoyl-[acyl-carrier protein] reductase I: BGM20_00085; enoyl-[acyl-carrier protein] reductase III: BGM20_19495.
21. Dodecanoyl-[acyl-carrier protein] + Malonyl-[acyl-carrier protein] => 3-Oxotetradecanoyl-[acp]. Dodecanoyl-[acyl-carrier protein] + Malonyl-[acyl-carrier protein] <=> 3-Oxotetradecanoyl-[acp] + CO2 + Acyl-carrier protein (R04726, EC 2.3.1.179). Catalysed by 3-oxoacyl-[acyl-carrier-protein] synthase II: BGM20_20965.
22. 3-Oxotetradecanoyl-[acp] => (3R)-3-Hydroxytetradecanoyl-[acyl-carrier protein]. (3R)-3-Hydroxytetradecanoyl-[acyl-carrier protein] + NADP+ <=> 3-Oxotetradecanoyl-[acp] + NADPH + H+ (R04566, EC 1.1.1.100). Catalysed by 3-oxoacyl-[acyl-carrier protein] reductase: BGM20_00255, BGM20_02345, fabG, BGM20_07270, BGM20_10570, BGM20_10930.
23. (3R)-3-Hydroxytetradecanoyl-[acyl-carrier protein] => trans-Tetradec-2-enoyl-[acp]. (3R)-3-Hydroxytetradecanoyl-[acyl-carrier protein] <=> trans-Tetradec-2-enoyl-[acp] + H2O (R04568, EC 4.2.1.59). Catalysed by 3-hydroxyacyl-[acyl-carrier-protein] dehydratase: BGM20_12385, BGM20_17100.
24. trans-Tetradec-2-enoyl-[acp] => Tetradecanoyl-[acp]. Tetradecanoyl-[acp] + NAD+ <=> trans-Tetradec-2-enoyl-[acp] + NADH + H+ (R04966, EC 1.3.1.9). Catalysed by enoyl-[acyl-carrier protein] reductase I: BGM20_00085. Alternatively: Tetradecanoyl-[acp] + NADP+ <=> trans-Tetradec-2-enoyl-[acp] + NADPH + H+ (R04967, EC 1.3.1.10, 1.3.1.104). Catalysed by enoyl-[acyl-carrier protein] reductase I: BGM20_00085; enoyl-[acyl-carrier protein] reductase III: BGM20_19495.
25. Tetradecanoyl-[acp] + Malonyl-[acyl-carrier protein] => 3-Oxohexadecanoyl-[acp]. Tetradecanoyl-[acp] + Malonyl-[acyl-carrier protein] <=> 3-Oxohexadecanoyl-[acp] + CO2 + Acyl-carrier protein (R04968, EC 2.3.1.179). Catalysed by 3-oxoacyl-[acyl-carrier-protein] synthase II: BGM20_20965.
26. 3-Oxohexadecanoyl-[acp] => (3R)-3-Hydroxypalmitoyl-[acyl-carrier protein]. (3R)-3-Hydroxypalmitoyl-[acyl-carrier protein] + NADP+ <=> 3-Oxohexadecanoyl-[acp] + NADPH + H+ (R04543, EC 1.1.1.100). Catalysed by 3-oxoacyl-[acyl-carrier protein] reductase: BGM20_00255, BGM20_02345, fabG, BGM20_07270, BGM20_10570, BGM20_10930.
27. (3R)-3-Hydroxypalmitoyl-[acyl-carrier protein] => trans-Hexadec-2-enoyl-[acp]. (3R)-3-Hydroxypalmitoyl-[acyl-carrier protein] <=> trans-Hexadec-2-enoyl-[acp] + H2O (R04544, EC 4.2.1.59). Catalysed by 3-hydroxyacyl-[acyl-carrier-protein] dehydratase: BGM20_12385, BGM20_17100.
28. trans-Hexadec-2-enoyl-[acp] => Hexadecanoyl-[acp]. Hexadecanoyl-[acp] + NAD+ <=> trans-Hexadec-2-enoyl-[acp] + NADH + H+ (R04969, EC 1.3.1.9). Catalysed by enoyl-[acyl-carrier protein] reductase I: BGM20_00085. Alternatively: Hexadecanoyl-[acp] + NADP+ <=> trans-Hexadec-2-enoyl-[acp] + NADPH + H+ (R04970, EC 1.3.1.10, 1.3.1.104). Catalysed by enoyl-[acyl-carrier protein] reductase I: BGM20_00085; enoyl-[acyl-carrier protein] reductase III: BGM20_19495.

[Reaction sequence 2 (genes listed for only part of it)]
1. Acetyl-CoA => Malonyl-CoA. ATP + Acetyl-CoA + HCO3- <=> ADP + Orthophosphate + Malonyl-CoA (R00742, EC 6.4.1.2). Catalysed by acetyl-CoA carboxylase, biotin carboxylase subunit: BGM20_03675, BGM20_05930; acetyl-CoA carboxylase carboxyl transferase subunit alpha: BGM20_08545; acetyl-CoA carboxylase carboxyl transferase subunit beta: BGM20_08550; acetyl-CoA carboxylase biotin carboxyl carrier protein: BGM20_03670, BGM20_05935.
2. Malonyl-CoA => Malonyl-[acyl-carrier protein]. Malonyl-CoA + Acyl-carrier protein <=> CoA + Malonyl-[acyl-carrier protein] (R01626, EC 2.3.1.39). Catalysed by [acyl-carrier-protein] S-malonyltransferase: BGM20_02340.
3. From the substrate of step 1: Acetyl-CoA => Acetyl-[acyl-carrier protein]. Reaction R01624. No gene is listed for this step.
4. Acetyl-[acyl-carrier protein] + Malonyl-[acyl-carrier protein] => Acetoacetyl-[acp]. Reaction R04355 (BGM20_20965), as in step 1 of reaction sequence 1.
Alternative to steps 3-4: Acetyl-CoA + Malonyl-[acyl-carrier protein] => Acetoacetyl-[acp]. Acetyl-CoA + Malonyl-[acyl-carrier protein] <=> Acetoacetyl-[acp] + CoA + CO2 (R10707, EC 2.3.1.180). Catalysed by 3-oxoacyl-[acyl-carrier-protein] synthase III: BGM20_20360, BGM20_20960.

[Reaction sequence 3 (genes listed for only part of it)]
1. Palmitoyl-CoA => trans-Hexadec-2-enoyl-CoA. Reaction R01279. No gene is listed for this step.
2. trans-Hexadec-2-enoyl-CoA <=> (S)-3-Hydroxyhexadecanoyl-CoA. (S)-3-Hydroxyhexadecanoyl-CoA <=> trans-Hexadec-2-enoyl-CoA + H2O (R04738, EC 4.2.1.17). Catalysed by enoyl-CoA hydratase: BGM20_08210.
3. (S)-3-Hydroxyhexadecanoyl-CoA <=> 3-Oxopalmitoyl-CoA. (S)-3-Hydroxyhexadecanoyl-CoA + NAD+ <=> 3-Oxopalmitoyl-CoA + NADH + H+ (R04737, EC 1.1.1.35). Catalysed by 3-hydroxyacyl-CoA dehydrogenase: BGM20_10530.
4. 3-Oxopalmitoyl-CoA <=> Tetradecanoyl-CoA + Acetyl-CoA. Tetradecanoyl-CoA + Acetyl-CoA <=> CoA + 3-Oxopalmitoyl-CoA (R03991, EC 2.3.1.16). Catalysed by acetyl-CoA acyltransferase: BGM20_10525.
5. Tetradecanoyl-CoA => trans-Tetradec-2-enoyl-CoA. Reaction R03990. No gene is listed for this step.
6. trans-Tetradec-2-enoyl-CoA <=> (S)-3-Hydroxytetradecanoyl-CoA. (S)-3-Hydroxytetradecanoyl-CoA <=> trans-Tetradec-2-enoyl-CoA + H2O (R04740, EC 4.2.1.17). Catalysed by enoyl-CoA hydratase: BGM20_08210.
7. (S)-3-Hydroxytetradecanoyl-CoA <=> 3-Oxotetradecanoyl-CoA. (S)-3-Hydroxytetradecanoyl-CoA + NAD+ <=> 3-Oxotetradecanoyl-CoA + NADH (R04739, EC 1.1.1.35). Catalysed by 3-hydroxyacyl-CoA dehydrogenase: BGM20_10530.
8. 3-Oxotetradecanoyl-CoA <=> Lauroyl-CoA + Acetyl-CoA. Lauroyl-CoA + Acetyl-CoA <=> CoA + 3-Oxotetradecanoyl-CoA (R03858, EC 2.3.1.16). Catalysed by acetyl-CoA acyltransferase: BGM20_10525.
9. Lauroyl-CoA => 2-trans-Dodecenoyl-CoA. Reaction R03857. No gene is listed for this step.
10. 2-trans-Dodecenoyl-CoA <=> (S)-3-Hydroxydodecanoyl-CoA. (S)-3-Hydroxydodecanoyl-CoA <=> 2-trans-Dodecenoyl-CoA + H2O (R04170, EC 4.2.1.17). Catalysed by enoyl-CoA hydratase: BGM20_08210.
11. (S)-3-Hydroxydodecanoyl-CoA <=> 3-Oxododecanoyl-CoA. (S)-3-Hydroxydodecanoyl-CoA + NAD+ <=> 3-Oxododecanoyl-CoA + NADH + H+ (R04741, EC 1.1.1.35). Catalysed by 3-hydroxyacyl-CoA dehydrogenase: BGM20_10530.
12. 3-Oxododecanoyl-CoA <=> Decanoyl-CoA + Acetyl-CoA. Decanoyl-CoA + Acetyl-CoA <=> CoA + 3-Oxododecanoyl-CoA (R04742, EC 2.3.1.16). Catalysed by acetyl-CoA acyltransferase: BGM20_10525.
13. Decanoyl-CoA => trans-Dec-2-enoyl-CoA. Reaction R04754. No gene is listed for this step.
14. trans-Dec-2-enoyl-CoA <=> (S)-Hydroxydecanoyl-CoA. (S)-Hydroxydecanoyl-CoA <=> trans-Dec-2-enoyl-CoA + H2O (R04744, EC 4.2.1.17). Catalysed by enoyl-CoA hydratase: BGM20_08210.
15. (S)-Hydroxydecanoyl-CoA <=> 3-Oxodecanoyl-CoA. (S)-Hydroxydecanoyl-CoA + NAD+ <=> 3-Oxodecanoyl-CoA + NADH + H+ (R04743, EC 1.1.1.35). Catalysed by 3-hydroxyacyl-CoA dehydrogenase: BGM20_10530.
16. 3-Oxodecanoyl-CoA <=> Octanoyl-CoA + Acetyl-CoA. Octanoyl-CoA + Acetyl-CoA <=> CoA + 3-Oxodecanoyl-CoA (R03778, EC 2.3.1.16). Catalysed by acetyl-CoA acyltransferase: BGM20_10525.
17. Octanoyl-CoA => trans-Oct-2-enoyl-CoA. Reaction R03777. No gene is listed for this step.
18. trans-Oct-2-enoyl-CoA <=> (S)-3-Hydroxyoctanoyl-CoA. (S)-3-Hydroxyoctanoyl-CoA <=> trans-Oct-2-enoyl-CoA + H2O (R04746, EC 4.2.1.17). Catalysed by enoyl-CoA hydratase: BGM20_08210.
19. (S)-3-Hydroxyoctanoyl-CoA <=> 3-Oxooctanoyl-CoA. (S)-3-Hydroxyoctanoyl-CoA + NAD+ <=> 3-Oxooctanoyl-CoA + NADH + H+ (R04745, EC 1.1.1.35). Catalysed by 3-hydroxyacyl-CoA dehydrogenase: BGM20_10530.
20. 3-Oxooctanoyl-CoA <=> Hexanoyl-CoA + Acetyl-CoA. Hexanoyl-CoA + Acetyl-CoA <=> CoA + 3-Oxooctanoyl-CoA (R04747, EC 2.3.1.16). Catalysed by acetyl-CoA acyltransferase: BGM20_10525.
21. Hexanoyl-CoA => trans-Hex-2-enoyl-CoA. Reaction R04751. No gene is listed for this step.
22. trans-Hex-2-enoyl-CoA <=> (S)-Hydroxyhexanoyl-CoA. Reaction R04749. No gene is listed for this step.
23. (S)-Hydroxyhexanoyl-CoA <=> 3-Oxohexanoyl-CoA. (S)-Hydroxyhexanoyl-CoA + NAD+ <=> 3-Oxohexanoyl-CoA + NADH + H+ (R04748, EC 1.1.1.35). Catalysed by 3-hydroxyacyl-CoA dehydrogenase: BGM20_10530.
24. 3-Oxohexanoyl-CoA <=> Butanoyl-CoA + Acetyl-CoA. Acetyl-CoA + Butanoyl-CoA <=> CoA + 3-Oxohexanoyl-CoA (R01177, EC 2.3.1.16, 2.3.1.9). Catalysed by acetyl-CoA C-acetyltransferase: BGM20_05830, BGM20_20450; acetyl-CoA acyltransferase: BGM20_10525.
25. Butanoyl-CoA <=> Crotonoyl-CoA. Reaction R01175. No gene is listed for this step.
26. Crotonoyl-CoA <=> (S)-3-Hydroxybutanoyl-CoA. (S)-3-Hydroxybutanoyl-CoA <=> Crotonoyl-CoA + H2O (R03026, EC 4.2.1.17). Catalysed by enoyl-CoA hydratase: BGM20_08210.
27. (S)-3-Hydroxybutanoyl-CoA <=> Acetoacetyl-CoA. (S)-3-Hydroxybutanoyl-CoA + NAD+ <=> Acetoacetyl-CoA + NADH + H+ (R01975, EC 1.1.1.35). Catalysed by 3-hydroxyacyl-CoA dehydrogenase: BGM20_10530.
28. Acetoacetyl-CoA <=> Acetyl-CoA. 2 Acetyl-CoA <=> CoA + Acetoacetyl-CoA (R00238, EC 2.3.1.16, 2.3.1.9). Catalysed by acetyl-CoA C-acetyltransferase: BGM20_05830, BGM20_20450; acetyl-CoA acyltransferase: BGM20_10525.

[Further reactions]
Hexadecanoic acid => Palmitoyl-CoA. ATP + Hexadecanoic acid + CoA <=> AMP + Palmitoyl-CoA + Diphosphate (R01280, EC 6.2.1.3). Catalysed by long-chain-fatty-acid---CoA ligase: BGM20_08220, BGM20_20410.
Hexadecanoyl-[acp] => 3-Oxostearoyl-[acp]. Hexadecanoyl-[acp] + Malonyl-[acyl-carrier protein] <=> 3-Oxostearoyl-[acp] + Acyl-carrier protein + CO2 (R07762, EC 2.3.1.179). Catalysed by 3-oxoacyl-[acyl-carrier-protein] synthase II: BGM20_20965.
3-Oxostearoyl-[acp] => (3R)-3-Hydroxyoctadecanoyl-[acyl-carrier protein]. 3-Oxostearoyl-[acp] + NADPH + H+ <=> (3R)-3-Hydroxyoctadecanoyl-[acyl-carrier protein] + NADP+ (R07763, EC 1.1.1.100). Catalysed by 3-oxoacyl-[acyl-carrier protein] reductase: BGM20_00255, BGM20_02345, fabG, BGM20_07270, BGM20_10570, BGM20_10930.
(3R)-3-Hydroxyoctadecanoyl-[acyl-carrier protein] => (2E)-Octadecenoyl-[acp]. (3R)-3-Hydroxyoctadecanoyl-[acyl-carrier protein] <=> (2E)-Octadecenoyl-[acp] + H2O (R07764, EC 2.3.1.-, 4.2.1.-). Catalysed by 3-hydroxyacyl-[acyl-carrier-protein] dehydratase: BGM20_12385, BGM20_17100.
(2E)-Octadecenoyl-[acp] => Octadecanoyl-[acyl-carrier protein]. (2E)-Octadecenoyl-[acp] + NADH + H+ <=> Octadecanoyl-[acyl-carrier protein] + NAD+ (R07765, EC 1.3.1.9). Catalysed by enoyl-[acyl-carrier protein] reductase I: BGM20_00085.

The pathway described above: Fatty acid metabolism - Alkalicoccobacillus gibsonii
KEGG pathway bgi01212
Class: Pathway map

[Modules complete in this genome]
beta-Oxidation, acyl-CoA synthesis (M00086)
Fatty acid biosynthesis, initiation (M00082)
Fatty acid biosynthesis, elongation (M00083)
